Path2Models BMID000000140489: Fructose and mannose metabolism
Organism: Cyclobacterium marinum (strain ATCC 25205 / DSM 745)
18 reactions and 26 genes.
The model assigns no subsystems; reactions are grouped by the KEGG pathway of their KEGG reaction, so a group may be only a fragment of its pathway. Arrows are two-way because the pipeline did not curate directions.

1. D-fructose-1,6-bisphosphate D-glyceraldehyde-3-phosphate-lyase (glycerone-phosphate-forming), EC 4.1.2.13
   D-fructofuranose 1,6-bisphosphate(4-) <-> D-glyceraldehyde 3-phosphate + glycerone phosphate  (intracellular)
   Genes: Cycma_4537 or Cycma_5064 or MetaCyc_GHDK_5113_MONOMER
   KEGG R01068, R01070

2. D-glyceraldehyde-3-phosphate aldose-ketose-isomerase, EC 5.3.1.1
   glycerone phosphate <-> D-glyceraldehyde 3-phosphate  (intracellular)
   Genes: Cycma_1305 or MetaCyc_GHDK_1313_MONOMER
   KEGG R01015

3. D-Fructose 1-phosphate D-glyceraldehyde-3-phosphate-lyase, EC 4.1.2.13
   D-glyceraldehyde + glycerone phosphate <-> D-fructofuranose 1-phosphate(2-)  (intracellular)
   Genes: Cycma_4537 or Cycma_5064
   KEGG R02568

4. L-Rhamnulose-1-phosphate lactaldehyde-lyase, EC 4.1.2.19
   (S)-lactaldehyde + glycerone phosphate <-> L-rhamnulose 1-phosphate(2-)  (intracellular)
   Genes: MetaCyc_GHDK_1618_MONOMER
   KEGG R02263

5. ATP:D-fructose-6-phosphate 1-phosphotransferase, EC 2.7.1.11
   H(+) + D-fructofuranose 1,6-bisphosphate(4-) + ADP <-> ATP + beta-D-fructofuranose 6-phosphate(2-)  (intracellular)
   Genes: Cycma_0525 or Cycma_3720 or Cycma_4556 or Cycma_1826 or MetaCyc_GHDK_531_MONOMER or MetaCyc_GHDK_3763_MONOMER or MetaCyc_GHDK_4601_MONOMER
   KEGG R00756, R04779

6. D-Fructose-1,6-bisphosphate 1-phosphohydrolase, EC 3.1.3.11
   H2O + D-fructofuranose 1,6-bisphosphate(4-) <-> beta-D-fructofuranose 6-phosphate(2-) + phosphate  (intracellular)
   Genes: Cycma_1826 or Cycma_0525 or Cycma_3720 or Cycma_4556 or MetaCyc_GHDK_1837_MONOMER
   KEGG R00762, R04780

7. ATP:D-fructose 6-phosphotransferase, EC 2.7.1.1, 2.7.1.4
   H(+) + ADP + beta-D-fructofuranose 6-phosphate(2-) <-> beta-D-fructofuranose + ATP  (intracellular)
   Genes: Cycma_0897
   KEGG R00760, R00867

8. D-Glucitol:NAD+ 2-oxidoreductase, EC 1.1.1.12, 1.1.1.14, 1.1.1.15, 1.1.1.9
   H(+) + NADH(2-) + beta-D-fructofuranose <-> D-glucitol + NAD(+)  (intracellular)
   Genes: Cycma_4042
   KEGG R00875

9. D-Mannitol:NAD+ 2-oxidoreductase, EC 1.1.1.11, 1.1.1.67
   H(+) + NADH(2-) + beta-D-fructofuranose <-> D-mannitol + NAD(+)  (intracellular)
   Genes: Cycma_1538
   KEGG R00868

10. GDP-D-mannose:NAD+ 6-oxidoreductase, EC 1.1.1.132
   H2O + 2 NAD(+) + GDP-alpha-D-mannose <-> 3 H(+) + 2 NADH(2-) + GDP-D-mannuronate  (intracellular)
   Genes: Cycma_0720
   KEGG R00880

11. alpha-D-Glucose aldose-ketose-isomerase, EC 5.3.1.5
   alpha-D-glucose <-> beta-D-fructofuranose  (intracellular)
   Genes: Cycma_5073
   KEGG R00878

12. diphosphate:D-fructose-6-phosphate 1-phosphotransferase, EC 2.7.1.90
   H(+) + D-fructofuranose 1,6-bisphosphate(4-) + phosphate <-> diphosphate(3-) + beta-D-fructofuranose 6-phosphate(2-)  (intracellular)
   Genes: Cycma_0525 or Cycma_1826 or Cycma_3720 or Cycma_4556 or MetaCyc_GHDK_531_MONOMER or MetaCyc_GHDK_3763_MONOMER or MetaCyc_GHDK_4601_MONOMER
   KEGG R00764, R02073

13. GTP:alpha-D-mannose-1-phosphate guanylyltransferase, EC 2.7.7.13
   H(+) + GTP + alpha-D-mannose 1-phosphate(2-) <-> diphosphate(3-) + GDP-alpha-D-mannose  (intracellular)
   Genes: Cycma_0695 or Cycma_2797
   KEGG R00885

14. GDP-mannose 4,6-hydro-lyase (GDP-4-dehydro-6-deoxy-D-mannose-forming), EC 4.2.1.47
   H2O + GDP-4-dehydro-6-deoxy-alpha-D-mannose(2-) <-> GDP-alpha-D-mannose  (intracellular)
   Genes: Cycma_0693 or MetaCyc_GHDK_700_MONOMER
   KEGG R00888

15. GDP:D-mannose-1-phosphate guanylyltransferase, EC 2.7.7.22
   H(+) + GDP-alpha-D-mannose + phosphate <-> H(+) + GDP(2-) + alpha-D-mannose 1-phosphate(2-)  (intracellular)
   Genes: Cycma_0695 or Cycma_2797
   KEGG R00883

16. D-mannose 6-phosphate 1,6-phosphomutase, EC 5.4.2.8
   alpha-D-mannose 1-phosphate(2-) <-> D-mannopyranose 6-phosphate(2-)  (intracellular)
   Genes: Cycma_1088 or Cycma_4984
   KEGG R01818

17. GDP-L-fucose:NADP+ 4-oxidoreductase (3,5-epimerizing), EC 1.1.1.271
   H(+) + GDP-4-dehydro-6-deoxy-alpha-D-mannose(2-) + NADPH <-> GDP-beta-L-fucose(2-) + NADP(+)  (intracellular)
   Genes: Cycma_0694
   KEGG R05692

18. R02438
   L-rhamnofuranose <-> L-rhamnopyranose  (intracellular)
   KEGG R02438

Genes: Cycma_4537, Cycma_5064, MetaCyc_GHDK_5113_MONOMER, Cycma_1305, MetaCyc_GHDK_1313_MONOMER, Cycma_0525, Cycma_3720, Cycma_4556, Cycma_1826, MetaCyc_GHDK_531_MONOMER, MetaCyc_GHDK_3763_MONOMER, MetaCyc_GHDK_4601_MONOMER, MetaCyc_GHDK_1837_MONOMER, Cycma_4042, Cycma_5073, Cycma_1538, Cycma_0897, Cycma_1088, Cycma_4984, Cycma_0694, Cycma_0693, MetaCyc_GHDK_700_MONOMER, Cycma_0695, Cycma_2797, Cycma_0720, MetaCyc_GHDK_1618_MONOMER